One subsystem of Path2Models BMID000000141090, a genome-scale metabolic model of Blattabacterium sp. subsp. Blattella germanica (strain Bge): 1 reaction and 1 gene.
The model assigns no subsystems; reactions are grouped by the KEGG pathway of their KEGG reaction, so a group may be only a fragment of its pathway. Arrows are two-way because the pipeline did not curate directions.

reaction | equation | compartment | EC | gene rule | PMID
chorismate hydroxymutase | chorismate(2-) <-> isochorismate(2-) | intracellular | 5.4.4.2, 5.4.99.6 | BLBBGE_192 | -

Subsystem: Biosynthesis of siderophore group nonribosomal peptides